One subsystem of Path2Models BMID000000140807, a genome-scale metabolic model of Staphylococcus aureus (strain N315): 2 reactions and 1 gene.
The model assigns no subsystems; reactions are grouped by the KEGG pathway of their KEGG reaction, so a group may be only a fragment of its pathway. Arrows are two-way because the pipeline did not curate directions.

1. Glycocholate amidohydrolase, EC 3.5.1.24
   glycocholate + H2O <-> glycine + cholate  (intracellular)
   Genes: SA0264
   KEGG R05835

2. Taurocholate amidohydrolase, EC 3.5.1.24
   H2O + Taurocholate <-> taurine + cholate  (intracellular)
   Genes: SA0264
   KEGG R02797

Subsystem: Primary bile acid biosynthesis